Vitamin B12 metabolism in Homo sapiens
Subsystem of blankName (saracardoso/Metabolic_Models), a genome-scale metabolic model of Homo sapiens. It holds 3 reactions and 2 genes.

reaction | equation | compartment | EC | gene rule | PMID
MAR08613 | 2 aquacob(III)alamin + NADH => 2 cob(II)alamin + H+ + 2 H2O + NAD+ | cytosol | - | - | -
MAR08615 | cob(II)alamin + NADH <=> cob(I)alamin + H+ + NAD+ | mitochondria | 2.5.1.17 | MMAB or MMAA | -
MAR08616 | ATP + cob(I)alamin + H+ <=> cobamide-coenzyme + triphosphate | mitochondria | 2.5.1.17 | MMAB or MMAA | -